bin31_SPAdes_re-assembly_contigs.fa_assembly.RAST.mdl (vicru93/Community-scale-metabolic-modelling-in-AD): Fatty acid biosynthesis
Organism: an organism or community that the file does not name
35 reactions and 35 genes.
The model file names no subsystems; reactions are grouped by the subsystem or pathway that their identifiers have in BiGG, VMH, KEGG or MetaCyc, so a group may be only a fragment of its pathway.

1. (3R)-3-Hydroxybutanoyl-[acyl-carrier-protein] hydro-lyase, EC 2.3.1.85, 4.2.1.59, 2.3.1.86, 4.2.1.58, 4.2.1.61
   (R)-3-Hydroxyoctanoyl-[acyl-carrier protein] <=> H2O + (2E)-Octenoyl-[acp]  (cytosol)
   Genes: bin31_SPAdes_re-assembly_contigs.fa_assembly.RAST.CDS.790 and bin31_SPAdes_re-assembly_contigs.fa_assembly.RAST.CDS.1035_mRNA and bin31_SPAdes_re-assembly_contigs.fa_assembly.RAST.CDS.1035
   KEGG R04537; MetaNetX MNXR94888

2. Octanoyl-[acyl-carrier protein]:malonyl-CoA C-acyltransferase(decarboxylating, oxoacyl- and enoyl-reducing), EC 2.3.1.86, 1.3.1.9
   NADH + H+ + (2E)-Octenoyl-[acp] => NAD + Octanoyl-ACP  (cytosol)
   Genes: bin31_SPAdes_re-assembly_contigs.fa_assembly.RAST.CDS.470
   KEGG R04958; MetaNetX MNXR109249

3. Octanoyl-[acyl-carrier protein]:malonyl-[acyl-carrier-protein] C-acyltransferase (decarboxylating), EC 2.3.1.85, 2.3.1.179, 2.3.1.41, 2.3.1.86, 2.3.1.180
   Octanoyl-ACP + Malonyl-acyl-carrierprotein- => CO2 + 3-oxodecanoyl-acp + ACP  (cytosol)
   Genes: (bin31_SPAdes_re-assembly_contigs.fa_assembly.RAST.CDS.471 and bin31_SPAdes_re-assembly_contigs.fa_assembly.RAST.CDS.471_mRNA) or (bin31_SPAdes_re-assembly_contigs.fa_assembly.RAST.CDS.1036 and bin31_SPAdes_re-assembly_contigs.fa_assembly.RAST.CDS.1585 and bin31_SPAdes_re-assembly_contigs.fa_assembly.RAST.CDS.469 and bin31_SPAdes_re-assembly_contigs.fa_assembly.RAST.CDS.740 and bin31_SPAdes_re-assembly_contigs.fa_assembly.RAST.CDS.184 and bin31_SPAdes_re-assembly_contigs.fa_assembly.RAST.CDS.740_mRNA and bin31_SPAdes_re-assembly_contigs.fa_assembly.RAST.CDS.184_mRNA and bin31_SPAdes_re-assembly_contigs.fa_assembly.RAST.CDS.469_mRNA and bin31_SPAdes_re-assembly_contigs.fa_assembly.RAST.CDS.737 and bin31_SPAdes_re-assembly_contigs.fa_assembly.RAST.CDS.1036_mRNA and bin31_SPAdes_re-assembly_contigs.fa_assembly.RAST.CDS.1585_mRNA and bin31_SPAdes_re-assembly_contigs.fa_assembly.RAST.CDS.737_mRNA)
   KEGG R04960; MetaNetX MNXR109251

4. (3R)-3-Hydroxydecanoyl-[acyl-carrier-protein]:NADP+ oxidoreductase, EC 2.3.1.85, 2.3.1.86, 1.1.1.100
   NADP + (R)-3-Hydroxydecanoyl-[acyl-carrier protein] <=> NADPH + H+ + 3-oxodecanoyl-acp  (cytosol)
   Genes: bin31_SPAdes_re-assembly_contigs.fa_assembly.RAST.CDS.1961
   KEGG R04534; MetaNetX MNXR94941

5. [Acyl-carrier-protein] acetyltransferase
   CoA + H+ + hexadecanoyl-acp <=> Palmitoyl-CoA + ACP  (cytosol)
   Genes: bin31_SPAdes_re-assembly_contigs.fa_assembly.RAST.CDS.478 and bin31_SPAdes_re-assembly_contigs.fa_assembly.RAST.CDS.956 and bin31_SPAdes_re-assembly_contigs.fa_assembly.RAST.CDS.956_mRNA and bin31_SPAdes_re-assembly_contigs.fa_assembly.RAST.CDS.478_mRNA
   KEGG R10700; MetaNetX MNXR114020

6. Malonyl-CoA:[acyl-carrier-protein] S-malonyltransferase, EC 2.3.1.85, 2.3.1.86, 2.3.1.39
   H+ + Malonyl-CoA + ACP <=> CoA + Malonyl-acyl-carrierprotein-  (cytosol)
   Genes: bin31_SPAdes_re-assembly_contigs.fa_assembly.RAST.CDS.185_mRNA and bin31_SPAdes_re-assembly_contigs.fa_assembly.RAST.CDS.478 and bin31_SPAdes_re-assembly_contigs.fa_assembly.RAST.CDS.185 and bin31_SPAdes_re-assembly_contigs.fa_assembly.RAST.CDS.956_mRNA and bin31_SPAdes_re-assembly_contigs.fa_assembly.RAST.CDS.738_mRNA and bin31_SPAdes_re-assembly_contigs.fa_assembly.RAST.CDS.738 and bin31_SPAdes_re-assembly_contigs.fa_assembly.RAST.CDS.478_mRNA and bin31_SPAdes_re-assembly_contigs.fa_assembly.RAST.CDS.956
   Rhea 41795; KEGG R01626; MetaNetX MNXR101421

7. butyryl-[acyl-carrier protein]:malonyl-[acyl-carrier-protein] C-acyltransferase (decarboxylating), EC 2.3.1.85, 2.3.1.179, 2.3.1.41, 2.3.1.86, 2.3.1.180
   Butyryl-ACP + Malonyl-acyl-carrierprotein- => CO2 + 3-Oxohexanoyl-[acp] + ACP  (cytosol)
   Genes: (bin31_SPAdes_re-assembly_contigs.fa_assembly.RAST.CDS.471 and bin31_SPAdes_re-assembly_contigs.fa_assembly.RAST.CDS.471_mRNA) or (bin31_SPAdes_re-assembly_contigs.fa_assembly.RAST.CDS.1036 and bin31_SPAdes_re-assembly_contigs.fa_assembly.RAST.CDS.1585 and bin31_SPAdes_re-assembly_contigs.fa_assembly.RAST.CDS.469 and bin31_SPAdes_re-assembly_contigs.fa_assembly.RAST.CDS.740 and bin31_SPAdes_re-assembly_contigs.fa_assembly.RAST.CDS.184 and bin31_SPAdes_re-assembly_contigs.fa_assembly.RAST.CDS.740_mRNA and bin31_SPAdes_re-assembly_contigs.fa_assembly.RAST.CDS.184_mRNA and bin31_SPAdes_re-assembly_contigs.fa_assembly.RAST.CDS.469_mRNA and bin31_SPAdes_re-assembly_contigs.fa_assembly.RAST.CDS.737 and bin31_SPAdes_re-assembly_contigs.fa_assembly.RAST.CDS.1036_mRNA and bin31_SPAdes_re-assembly_contigs.fa_assembly.RAST.CDS.1585_mRNA and bin31_SPAdes_re-assembly_contigs.fa_assembly.RAST.CDS.737_mRNA)
   Rhea 42251; KEGG R04952; MetaNetX MNXR109245

8. (3R)-3-Hydroxyhexanoyl-[acyl-carrier-protein]:NADP+ oxidoreductase, EC 2.3.1.85, 2.3.1.86, 1.1.1.100
   NADP + D-3-Hydroxyhexanoyl-[acp] <=> NADPH + 3-Oxohexanoyl-[acp]  (cytosol)
   Genes: bin31_SPAdes_re-assembly_contigs.fa_assembly.RAST.CDS.1961
   KEGG R04953; MetaNetX MNXR94952, MNXR122847

9. acetyl-CoA:[acyl-carrier-protein] S-acetyltransferase, EC 2.3.1.85, 2.3.1.38, 2.3.1.179, 2.3.1.86, 2.3.1.180
   Acetyl-CoA + ACP <=> CoA + Acetyl-ACP  (cytosol)
   Genes: bin31_SPAdes_re-assembly_contigs.fa_assembly.RAST.CDS.185_mRNA and bin31_SPAdes_re-assembly_contigs.fa_assembly.RAST.CDS.185 and bin31_SPAdes_re-assembly_contigs.fa_assembly.RAST.CDS.738 and bin31_SPAdes_re-assembly_contigs.fa_assembly.RAST.CDS.738_mRNA
   KEGG R01624; MetaNetX MNXR95376

10. Acyl-[acyl-carrier-protein]:malonyl-[acyl-carrier-protein] C-acyltransferase (decarboxylating), EC 2.3.1.85, 2.3.1.179, 2.3.1.41, 2.3.1.86, 2.3.1.180
   Malonyl-acyl-carrierprotein- + Acetyl-ACP => CO2 + Acetoacetyl-ACP + ACP  (cytosol)
   Genes: (bin31_SPAdes_re-assembly_contigs.fa_assembly.RAST.CDS.471 and bin31_SPAdes_re-assembly_contigs.fa_assembly.RAST.CDS.471_mRNA) or (bin31_SPAdes_re-assembly_contigs.fa_assembly.RAST.CDS.1036 and bin31_SPAdes_re-assembly_contigs.fa_assembly.RAST.CDS.1585 and bin31_SPAdes_re-assembly_contigs.fa_assembly.RAST.CDS.469 and bin31_SPAdes_re-assembly_contigs.fa_assembly.RAST.CDS.740 and bin31_SPAdes_re-assembly_contigs.fa_assembly.RAST.CDS.184 and bin31_SPAdes_re-assembly_contigs.fa_assembly.RAST.CDS.740_mRNA and bin31_SPAdes_re-assembly_contigs.fa_assembly.RAST.CDS.184_mRNA and bin31_SPAdes_re-assembly_contigs.fa_assembly.RAST.CDS.469_mRNA and bin31_SPAdes_re-assembly_contigs.fa_assembly.RAST.CDS.737 and bin31_SPAdes_re-assembly_contigs.fa_assembly.RAST.CDS.1036_mRNA and bin31_SPAdes_re-assembly_contigs.fa_assembly.RAST.CDS.1585_mRNA and bin31_SPAdes_re-assembly_contigs.fa_assembly.RAST.CDS.737_mRNA)
   KEGG R04355; MetaNetX MNXR100912

11. (3R)-3-Hydroxybutanoyl-[acyl-carrier protein]:NADP+ oxidoreductase, EC 2.3.1.85, 2.3.1.86, 1.1.1.100
   NADP + (R)-3-Hydroxybutanoyl-[acyl-carrier protein] <=> NADPH + Acetoacetyl-ACP  (cytosol)
   Genes: bin31_SPAdes_re-assembly_contigs.fa_assembly.RAST.CDS.1961
   KEGG R04533; MetaNetX MNXR94951

12. hexanoyl-[acyl-carrier protein]:malonyl-[acyl-carrier-protein] C-acyltransferase (decarboxylating), EC 2.3.1.85, 2.3.1.179, 2.3.1.41, 2.3.1.86, 2.3.1.180
   H+ + Hexanoyl-ACP + Malonyl-acyl-carrierprotein- => CO2 + 3-oxooctanoyl-acp + ACP  (cytosol)
   Genes: (bin31_SPAdes_re-assembly_contigs.fa_assembly.RAST.CDS.471 and bin31_SPAdes_re-assembly_contigs.fa_assembly.RAST.CDS.471_mRNA) or (bin31_SPAdes_re-assembly_contigs.fa_assembly.RAST.CDS.1036 and bin31_SPAdes_re-assembly_contigs.fa_assembly.RAST.CDS.1585 and bin31_SPAdes_re-assembly_contigs.fa_assembly.RAST.CDS.469 and bin31_SPAdes_re-assembly_contigs.fa_assembly.RAST.CDS.740 and bin31_SPAdes_re-assembly_contigs.fa_assembly.RAST.CDS.184 and bin31_SPAdes_re-assembly_contigs.fa_assembly.RAST.CDS.740_mRNA and bin31_SPAdes_re-assembly_contigs.fa_assembly.RAST.CDS.184_mRNA and bin31_SPAdes_re-assembly_contigs.fa_assembly.RAST.CDS.469_mRNA and bin31_SPAdes_re-assembly_contigs.fa_assembly.RAST.CDS.737 and bin31_SPAdes_re-assembly_contigs.fa_assembly.RAST.CDS.1036_mRNA and bin31_SPAdes_re-assembly_contigs.fa_assembly.RAST.CDS.1585_mRNA and bin31_SPAdes_re-assembly_contigs.fa_assembly.RAST.CDS.737_mRNA)
   KEGG R04957; MetaNetX MNXR109248

13. (3R)-3-Hydroxyoctanoyl-[acyl-carrier-protein]:NADP+ oxidoreductase, EC 2.3.1.85, 2.3.1.86, 1.1.1.100
   NADP + (R)-3-Hydroxyoctanoyl-[acyl-carrier protein] <=> NADPH + H+ + 3-oxooctanoyl-acp  (cytosol)
   Genes: bin31_SPAdes_re-assembly_contigs.fa_assembly.RAST.CDS.1961
   KEGG R04536; MetaNetX MNXR94953

14. FabH, EC 2.3.1.180
   Acetyl-CoA + Malonyl-acyl-carrierprotein- => CoA + CO2 + Acetoacetyl-ACP  (cytosol)
   Genes: bin31_SPAdes_re-assembly_contigs.fa_assembly.RAST.CDS.471
   Rhea 12081, 12083; KEGG R10707; MetaNetX MNXR100913

15. Decanoyl-[acyl-carrier protein]:malonyl-[acyl-carrier-protein] C-acyltransferase (decarboxylating), EC 2.3.1.85, 2.3.1.179, 2.3.1.41, 2.3.1.86, 2.3.1.180
   Decanoyl-ACP + Malonyl-acyl-carrierprotein- => CO2 + 3-oxododecanoyl-acp + ACP  (cytosol)
   Genes: (bin31_SPAdes_re-assembly_contigs.fa_assembly.RAST.CDS.471 and bin31_SPAdes_re-assembly_contigs.fa_assembly.RAST.CDS.471_mRNA) or (bin31_SPAdes_re-assembly_contigs.fa_assembly.RAST.CDS.1036 and bin31_SPAdes_re-assembly_contigs.fa_assembly.RAST.CDS.1585 and bin31_SPAdes_re-assembly_contigs.fa_assembly.RAST.CDS.469 and bin31_SPAdes_re-assembly_contigs.fa_assembly.RAST.CDS.740 and bin31_SPAdes_re-assembly_contigs.fa_assembly.RAST.CDS.184 and bin31_SPAdes_re-assembly_contigs.fa_assembly.RAST.CDS.740_mRNA and bin31_SPAdes_re-assembly_contigs.fa_assembly.RAST.CDS.184_mRNA and bin31_SPAdes_re-assembly_contigs.fa_assembly.RAST.CDS.469_mRNA and bin31_SPAdes_re-assembly_contigs.fa_assembly.RAST.CDS.737 and bin31_SPAdes_re-assembly_contigs.fa_assembly.RAST.CDS.1036_mRNA and bin31_SPAdes_re-assembly_contigs.fa_assembly.RAST.CDS.1585_mRNA and bin31_SPAdes_re-assembly_contigs.fa_assembly.RAST.CDS.737_mRNA)
   KEGG R04963; MetaNetX MNXR109254

16. (3R)-3-Hydroxydodecanoyl-[acyl-carrier-protein]:NADP+ oxidoreductase, EC 2.3.1.85, 2.3.1.86, 1.1.1.100
   NADP + D-3-Hydroxydodecanoyl-[acp] <=> NADPH + 3-oxododecanoyl-acp  (cytosol)
   Genes: bin31_SPAdes_re-assembly_contigs.fa_assembly.RAST.CDS.1961
   KEGG R04964; MetaNetX MNXR122850, MNXR94942

17. dodecanoyl-[acyl-carrier-protein]:malonyl-[acyl-carrier-protein] C-acyltransferase (decarboxylating), EC 2.3.1.85, 2.3.1.179, 2.3.1.41, 2.3.1.86, 2.3.1.180
   Dodecanoyl-ACP + Malonyl-acyl-carrierprotein- => CO2 + 3-oxotetradecanoyl-acp + ACP  (cytosol)
   Genes: (bin31_SPAdes_re-assembly_contigs.fa_assembly.RAST.CDS.471 and bin31_SPAdes_re-assembly_contigs.fa_assembly.RAST.CDS.471_mRNA) or (bin31_SPAdes_re-assembly_contigs.fa_assembly.RAST.CDS.1036 and bin31_SPAdes_re-assembly_contigs.fa_assembly.RAST.CDS.1585 and bin31_SPAdes_re-assembly_contigs.fa_assembly.RAST.CDS.469 and bin31_SPAdes_re-assembly_contigs.fa_assembly.RAST.CDS.740 and bin31_SPAdes_re-assembly_contigs.fa_assembly.RAST.CDS.184 and bin31_SPAdes_re-assembly_contigs.fa_assembly.RAST.CDS.740_mRNA and bin31_SPAdes_re-assembly_contigs.fa_assembly.RAST.CDS.184_mRNA and bin31_SPAdes_re-assembly_contigs.fa_assembly.RAST.CDS.469_mRNA and bin31_SPAdes_re-assembly_contigs.fa_assembly.RAST.CDS.737 and bin31_SPAdes_re-assembly_contigs.fa_assembly.RAST.CDS.1036_mRNA and bin31_SPAdes_re-assembly_contigs.fa_assembly.RAST.CDS.1585_mRNA and bin31_SPAdes_re-assembly_contigs.fa_assembly.RAST.CDS.737_mRNA)
   KEGG R04726; MetaNetX MNXR109082

18. (3R)-3-Hydroxytetradecanoyl-[acyl-carrier-protein]:NADP+ oxidoreductase, EC 2.3.1.85, 2.3.1.86, 1.1.1.100
   NADP + HMA <=> NADPH + 3-oxotetradecanoyl-acp  (cytosol)
   Genes: bin31_SPAdes_re-assembly_contigs.fa_assembly.RAST.CDS.1961
   KEGG R04566; MetaNetX MNXR94944

19. Tetradecanoyl-[acyl-carrier protein]:malonyl-[acyl-carrier-protein] C-acyltransferase (decarboxylating), EC 2.3.1.85, 2.3.1.179, 2.3.1.41, 2.3.1.86, 2.3.1.180
   Myristoyl-ACP + Malonyl-acyl-carrierprotein- => CO2 + 3-oxohexadecanoyl-acp + ACP  (cytosol)
   Genes: (bin31_SPAdes_re-assembly_contigs.fa_assembly.RAST.CDS.471 and bin31_SPAdes_re-assembly_contigs.fa_assembly.RAST.CDS.471_mRNA) or (bin31_SPAdes_re-assembly_contigs.fa_assembly.RAST.CDS.1036 and bin31_SPAdes_re-assembly_contigs.fa_assembly.RAST.CDS.1585 and bin31_SPAdes_re-assembly_contigs.fa_assembly.RAST.CDS.469 and bin31_SPAdes_re-assembly_contigs.fa_assembly.RAST.CDS.740 and bin31_SPAdes_re-assembly_contigs.fa_assembly.RAST.CDS.184 and bin31_SPAdes_re-assembly_contigs.fa_assembly.RAST.CDS.740_mRNA and bin31_SPAdes_re-assembly_contigs.fa_assembly.RAST.CDS.184_mRNA and bin31_SPAdes_re-assembly_contigs.fa_assembly.RAST.CDS.469_mRNA and bin31_SPAdes_re-assembly_contigs.fa_assembly.RAST.CDS.737 and bin31_SPAdes_re-assembly_contigs.fa_assembly.RAST.CDS.1036_mRNA and bin31_SPAdes_re-assembly_contigs.fa_assembly.RAST.CDS.1585_mRNA and bin31_SPAdes_re-assembly_contigs.fa_assembly.RAST.CDS.737_mRNA)
   KEGG R04968; MetaNetX MNXR109257

20. (3R)-3-Hydroxypalmitoyl-[acyl-carrier-protein]:NADP+ oxidoreductase, EC 2.3.1.85, 2.3.1.86, 1.1.1.100
   NADP + R-3-hydroxypalmitoyl-acyl-carrierprotein- <=> NADPH + 3-oxohexadecanoyl-acp  (cytosol)
   Genes: bin31_SPAdes_re-assembly_contigs.fa_assembly.RAST.CDS.1961
   KEGG R04543; MetaNetX MNXR94946

21. biotin-carboxyl-carrier-protein:carbon-dioxide ligase (ADP-forming), EC 6.3.4.14
   ATP + H2CO3 + Holo-[carboxylase] => ADP + Phosphate + H+ + Carboxybiotin-carboxyl-carrier protein  (cytosol)
   Genes: bin31_SPAdes_re-assembly_contigs.fa_assembly.RAST.CDS.141
   Rhea 13504; KEGG R04385; MetaNetX MNXR96330

22. (3R)-3-Hydroxybutanoyl-[acyl-carrier-protein] hydro-lyase, EC 4.2.1.58
   (R)-3-Hydroxybutanoyl-[acyl-carrier protein] <=> H2O + But-2-enoyl-[acyl-carrier protein]  (cytosol)
   Genes: bin31_SPAdes_re-assembly_contigs.fa_assembly.RAST.CDS.790 and bin31_SPAdes_re-assembly_contigs.fa_assembly.RAST.CDS.1035_mRNA and bin31_SPAdes_re-assembly_contigs.fa_assembly.RAST.CDS.1035
   KEGG R04428; MetaNetX MNXR94886

23. Butyryl-[acyl-carrier protein]:malonyl-CoA C-acyltransferase(decarboxylating, oxoacyl- and enoyl-reducing), EC 2.3.1.86, 1.3.1.9
   NADH + 2 H+ + But-2-enoyl-[acyl-carrier protein] => NAD + Butyryl-ACP  (cytosol)
   Genes: bin31_SPAdes_re-assembly_contigs.fa_assembly.RAST.CDS.470
   KEGG R04429; MetaNetX MNXR108883

24. (3R)-3-Hydroxypalmitoyl-[acyl-carrier-protein] hydro-lyase, EC 2.3.1.85, 2.3.1.86, 4.2.1.59, 4.2.1.61
   HMA <=> H2O + (2E)-Tetradecenoyl-[acp]  (cytosol)
   Genes: bin31_SPAdes_re-assembly_contigs.fa_assembly.RAST.CDS.790 and bin31_SPAdes_re-assembly_contigs.fa_assembly.RAST.CDS.1035_mRNA and bin31_SPAdes_re-assembly_contigs.fa_assembly.RAST.CDS.1035
   KEGG R04568; MetaNetX MNXR94879

25. Tetradecanoyl-[acyl-carrier protein]:malonyl-CoA C-acyltransferase(decarboxylating, oxoacyl- and enoyl-reducing), EC 2.3.1.86, 1.3.1.9
   NADH + 2 H+ + (2E)-Tetradecenoyl-[acp] => NAD + Myristoyl-ACP  (cytosol)
   Genes: bin31_SPAdes_re-assembly_contigs.fa_assembly.RAST.CDS.470
   KEGG R04966; MetaNetX MNXR109255

26. (3R)-3-Hydroxybutanoyl-[acyl-carrier-protein] hydro-lyase, EC 2.3.1.85, 2.3.1.86, 4.2.1.59, 4.2.1.58
   D-3-Hydroxyhexanoyl-[acp] <=> H2O + (2E)-Hexenoyl-[acp]  (cytosol)
   Genes: bin31_SPAdes_re-assembly_contigs.fa_assembly.RAST.CDS.790 and bin31_SPAdes_re-assembly_contigs.fa_assembly.RAST.CDS.1035_mRNA and bin31_SPAdes_re-assembly_contigs.fa_assembly.RAST.CDS.1035
   KEGG R04954; MetaNetX MNXR122848, MNXR94887

27. Hexanoyl-[acyl-carrier protein]:malonyl-CoA C-acyltransferase(decarboxylating, oxoacyl- and enoyl-reducing), EC 2.3.1.86, 1.3.1.9
   NADH + H+ + (2E)-Hexenoyl-[acp] => NAD + Hexanoyl-ACP  (cytosol)
   Genes: bin31_SPAdes_re-assembly_contigs.fa_assembly.RAST.CDS.470
   KEGG R04955; MetaNetX MNXR109246

28. Palmitate:CoA ligase (AMP-forming), EC 6.2.1.3
   ATP + CoA + Palmitate => PPi + AMP + H+ + Palmitoyl-CoA  (cytosol)
   Genes: bin31_SPAdes_re-assembly_contigs.fa_assembly.RAST.CDS.1628_mRNA and bin31_SPAdes_re-assembly_contigs.fa_assembly.RAST.CDS.832 and bin31_SPAdes_re-assembly_contigs.fa_assembly.RAST.CDS.22 and bin31_SPAdes_re-assembly_contigs.fa_assembly.RAST.CDS.832_mRNA and bin31_SPAdes_re-assembly_contigs.fa_assembly.RAST.CDS.1628 and bin31_SPAdes_re-assembly_contigs.fa_assembly.RAST.CDS.22_mRNA
   Rhea 30754; KEGG R01280; MetaNetX MNXR99153

29. (3R)-3-Hydroxybutanoyl-[acyl-carrier-protein] hydro-lyase, EC 2.3.1.85, 4.2.1.60, 4.2.1.59, 2.3.1.86, 4.2.1.58, 4.2.1.61
   D-3-Hydroxydodecanoyl-[acp] <=> H2O + (2E)-Dodecenoyl-[acp]  (cytosol)
   Genes: bin31_SPAdes_re-assembly_contigs.fa_assembly.RAST.CDS.790 and bin31_SPAdes_re-assembly_contigs.fa_assembly.RAST.CDS.1035_mRNA and bin31_SPAdes_re-assembly_contigs.fa_assembly.RAST.CDS.1035
   KEGG R04965; MetaNetX MNXR94877, MNXR122851

30. Dodecanoyl-[acyl-carrier protein]:malonyl-CoA C-acyltransferase(decarboxylating, oxoacyl- and enoyl-reducing), EC 2.3.1.86, 1.3.1.9
   NADH + 2 H+ + (2E)-Dodecenoyl-[acp] => NAD + Dodecanoyl-ACP  (cytosol)
   Genes: bin31_SPAdes_re-assembly_contigs.fa_assembly.RAST.CDS.470
   KEGG R04724; MetaNetX MNXR109080

31. Acetyl-CoA:carbon-dioxide ligase (ADP-forming), EC 6.4.1.2
   ATP + Acetyl-CoA + H2CO3 => ADP + Phosphate + H+ + Malonyl-CoA  (cytosol)
   Genes: bin31_SPAdes_re-assembly_contigs.fa_assembly.RAST.CDS.866
   Rhea 11309, 11311; KEGG R00742; MetaNetX MNXR95219

32. (3R)-3-Hydroxypalmitoyl-[acyl-carrier-protein] hydro-lyase, EC 2.3.1.85, 2.3.1.86, 4.2.1.61
   R-3-hydroxypalmitoyl-acyl-carrierprotein- <=> H2O + (2E)-Hexadecenoyl-[acp]  (cytosol)
   Genes: bin31_SPAdes_re-assembly_contigs.fa_assembly.RAST.CDS.790 and bin31_SPAdes_re-assembly_contigs.fa_assembly.RAST.CDS.1035_mRNA and bin31_SPAdes_re-assembly_contigs.fa_assembly.RAST.CDS.1035
   KEGG R04544; MetaNetX MNXR94881

33. Hexadecanoyl-[acyl-carrier protein]:malonyl-CoA C-acyltransferase(decarboxylating, oxoacyl- and enoyl-reducing), EC 2.3.1.86, 1.3.1.9
   NADH + H+ + (2E)-Hexadecenoyl-[acp] => NAD + hexadecanoyl-acp  (cytosol)
   Genes: bin31_SPAdes_re-assembly_contigs.fa_assembly.RAST.CDS.470
   KEGG R04969; MetaNetX MNXR109258

34. (3R)-3-Hydroxybutanoyl-[acyl-carrier-protein] hydro-lyase, EC 2.3.1.85, 4.2.1.60, 2.3.1.86, 4.2.1.58, 4.2.1.61
   (R)-3-Hydroxydecanoyl-[acyl-carrier protein] <=> H2O + H+ + (2E)-Decenoyl-[acp]  (cytosol)
   Genes: bin31_SPAdes_re-assembly_contigs.fa_assembly.RAST.CDS.790 and bin31_SPAdes_re-assembly_contigs.fa_assembly.RAST.CDS.1035_mRNA and bin31_SPAdes_re-assembly_contigs.fa_assembly.RAST.CDS.1035
   KEGG R04535; MetaNetX MNXR94876

35. Decanoyl-[acyl-carrier protein]:malonyl-CoA C-acyltransferase(decarboxylating, oxoacyl- and enoyl-reducing), EC 2.3.1.86, 1.3.1.9
   NADH + 2 H+ + (2E)-Decenoyl-[acp] => NAD + Decanoyl-ACP  (cytosol)
   Genes: bin31_SPAdes_re-assembly_contigs.fa_assembly.RAST.CDS.470
   KEGG R04961; MetaNetX MNXR109252